Cysteine Metabolism in an organism or community that the file does not name
Subsystem of bin6.mdl (vicru93/Community-scale-metabolic-modelling-in-AD), a genome-scale metabolic model of an organism or community that the file does not name. It holds 3 reactions and 5 genes.
The model file names no subsystems; reactions are grouped by the subsystem or pathway that their identifiers have in BiGG, VMH, KEGG or MetaCyc, so a group may be only a fragment of its pathway.

1. Sulfate adenyltransferase (rxn09240_c0)
   H2O + ATP + GTP + Sulfate → Phosphate + PPi + GDP + H+ + APS  (cytosol)
   Genes: bin6.fa_assembly.RAST.CDS.1696

2. O3-acetyl-L-serine:thiosulfate 2-amino-2-carboxyethyltransferase (reducing, L-cysteine-forming) (rxn05733_c0), EC 2.5.1.47, 2.5.1.49
   H2S2O3 + O-Acetyl-L-serine + trdrd → Acetate + H+ + Sulfite + L-Cysteine + trdox  (cytosol)
   Genes: bin6.fa_assembly.RAST.CDS.881_mRNA and bin6.fa_assembly.RAST.CDS.387_mRNA and bin6.fa_assembly.RAST.CDS.387 and bin6.fa_assembly.RAST.CDS.881

3. Adenosine 3',5'-bisphosphate 3'-phosphohydrolase (rxn00137_c0), EC 3.1.3.7
   H2O + Adenosine 3-5-bisphosphate → Phosphate + AMP  (cytosol)